YT_bin_21_pep (JianfengLiu1/Biohydrogen_GEMs_iMeta): Fatty acid synthesis
Organism: an organism or community that the file does not name
4 reactions and 3 genes.
The model file names no subsystems; reactions are grouped by the subsystem or pathway that their identifiers have in BiGG, VMH, KEGG or MetaCyc, so a group may be only a fragment of its pathway.

1. Fatty acid biosynthesis (n-C14:1) (FASC141ACP)
   Dodecanoyl-ACP (n-C12:0ACP) + 2 H+ + Malonyl-[acyl-carrier protein] + Nicotinamide adenine dinucleotide phosphate - reduced → Acyl carrier protein + CO2 + H2O + Nicotinamide adenine dinucleotide phosphate + Cis-tetradec-7-enoyl-[acyl-carrier protein] (n-C14:1)  (cytosol)
   Genes: YT_bin_21_GM001177

2. B-ketoacyl synthetase (octadecanoate) (KAS13), EC 2.3.1.41
   Acetyl-CoA + 23 H+ + 8 Malonyl CoA + 16 Nicotinamide adenine dinucleotide phosphate - reduced → 8 CO2 + 9 Coenzyme A + 7 H2O + 16 Nicotinamide adenine dinucleotide phosphate + Octadecanoate (n-C18:0)  (cytosol)
   Genes: YT_bin_21_GM001175 and YT_bin_21_GM001177 and YT_bin_21_GM001178

3. B-ketoacyl synthetase (n-C18:1) (KAS17)
   Acetyl-CoA + 22 H+ + 8 Malonyl CoA + 15 Nicotinamide adenine dinucleotide phosphate - reduced → 8 CO2 + 9 Coenzyme A + 7 H2O + 15 Nicotinamide adenine dinucleotide phosphate + Octadecenoate (n-C18:1)  (cytosol)
   Genes: YT_bin_21_GM001175 and YT_bin_21_GM001177 and YT_bin_21_GM001178

4. B-ketoacyl synthetase (n-C16:1) (KAS7)
   Acetyl-CoA + 19 H+ + 7 Malonyl CoA + 13 Nicotinamide adenine dinucleotide phosphate - reduced → 7 CO2 + 8 Coenzyme A + 6 H2O + Hexadecenoate (n-C16:1) + 13 Nicotinamide adenine dinucleotide phosphate  (cytosol)
   Genes: YT_bin_21_GM001175 and YT_bin_21_GM001177 and YT_bin_21_GM001178

Genes: YT_bin_21_GM001177, YT_bin_21_GM001175, YT_bin_21_GM001178